Benzoate degradation in Bacteroides fragilis HMW 616
Subsystem of AGORA2 Bacteroides fragilis HMW 616, a genome-scale metabolic model of Bacteroides fragilis HMW 616, version 2.01. It holds 4 reactions and 5 genes.

reaction | equation | compartment | EC | gene rule | PMID
CHMSAH: 4-Carboxy-2-hydroxymuconate semialdehyde Hydrolase | 4-Carboxy-2-hydroxymuconate semialdehyde + H2O ⇌ 4-Carboxy-2-oxo-4-pentenoate + Formate + H+ | cytosol | - | HMPREF1205_RS12985 | -
CMLDC: 4-carboxymuconolactone decarboxylase | 2-Carboxy-2,5-dihydro-5-oxofuran-2-acetate + H+ → 5-Oxo-4,5-dihydrofuran-2-acetate + CO2 | cytosol | 4.1.1.44 | (HMPREF1205_RS18315 or WP_005819154.1) or WP_005820590.1 | -
HPPBZCL: 4-hydroxy-3-polyprenylbenzoate carboxy-lyase | 2-Polyprenylphenol + CO2 ⇌ 4-Hydroxy-3-polyprenylbenzoate + H+ | cytosol | - | WP_005809417.1 | -
OXALCDCL: 4-Oxalocrotonate decarboxylase | H2O + H+ + 4-Oxalocrotonate ⇌ 4-Hydroxy-2-oxopentanoate + CO2 | cytosol | - | WP_005809417.1 | -